Penicillin and cephalosporin biosynthesis in Streptococcus dysgalactiae subsp. equisimilis (strain GGS_124)
Subsystem of Path2Models BMID000000141671, a genome-scale metabolic model of Streptococcus dysgalactiae subsp. equisimilis (strain GGS_124). It holds 1 reaction and 1 gene.
The model assigns no subsystems; reactions are grouped by the KEGG pathway of their KEGG reaction, so a group may be only a fragment of its pathway. Arrows are two-way because the pipeline did not curate directions.

reaction | equation | compartment | EC | gene rule | PMID
Penicillin hydrolase | H2O + penicillin ⇌ penicilloic acid | intracellular | 3.5.2.6 | SDEG_0012 | -